One subsystem of Shigella boydii Sb227_GCF_000012025.1.seed (wupeng1998/PEAR), a genome-scale metabolic model of Shigella boydii Sb227: 6 reactions and 6 genes.
The model file names no subsystems; reactions are grouped by the subsystem or pathway that their identifiers have in BiGG, VMH, KEGG or MetaCyc, so a group may be only a fragment of its pathway.

1. sn-Glycero-3-phosphocholine glycerophosphohydrolase, EC 3.1.4.2, 3.1.4.46
   H2O + Glycerophosphocholine => H+ + Glycerol-3-phosphate + Choline  (cytosol)
   Genes: WP_000073615.1

2. sn-Glycerol-3-phosphate:NADP+ 2-oxidoreductase, EC 1.1.1.94
   NADP + Glycerol-3-phosphate <=> NADPH + H+ + Glycerone-phosphate  (cytosol)
   Genes: WP_001076197.1

3. sn-Glycerol-3-phosphate:NAD+ 2-oxidoreductase, EC 1.1.1.8, 1.1.1.94
   NAD + Glycerol-3-phosphate <=> NADH + H+ + Glycerone-phosphate  (cytosol)
   Genes: WP_001076197.1

4. sn-Glycerol-3-phosphate:(acceptor) 2-oxidoreductase, EC 1.1.5.3, 1.1.99.5
   FAD + H+ + Glycerol-3-phosphate <=> Glycerone-phosphate + FADH2  (cytosol)
   Genes: WP_001209900.1 or WP_000857257.1 or WP_000448139.1

5. sn-Glycero-3-phosphoethanolamine glycerophosphohydrolase, EC 3.1.4.2, 3.1.4.46
   H2O + Glycerophosphoethanolamine => H+ + Glycerol-3-phosphate + Aminoethanol  (cytosol)
   Genes: WP_000073615.1

6. ethanolamine ammonia-lyase (acetaldehyde-forming), EC 4.3.1.7
   Aminoethanol => NH3 + Acetaldehyde  (cytosol)
   Genes: WP_044325949.1

Genes: WP_044325949.1, WP_001076197.1, WP_000073615.1, WP_001209900.1, WP_000857257.1, WP_000448139.1

Subsystem: Glycerophospholipid metabolism